# Metabolic pathways - Haliscomenobacter hydrossis (part 7 of 8)
KEGG pathway hhy01100
Organism: Haliscomenobacter hydrossis (Prokaryotes > Bacteria > Bacteroidota > Haliscomenobacter)
Projected from a reference pathway through KEGG orthologs, so not all of it need apply to this organism.

Further reactions
  UDP-N-acetylmuramoyl-L-alanyl-gamma-D-glutamyl-meso-2,6-diaminopimelate <=> UDP-N-acetylmuramoyl-L-alanyl-D-glutamyl-6-carboxy-L-lysyl-D-alanyl-D-alanine. ATP + UDP-N-acetylmuramoyl-L-alanyl-gamma-D-glutamyl-meso-2,6-diaminopimelate + D-Alanyl-D-alanine <=> ADP + Orthophosphate + UDP-N-acetylmuramoyl-L-alanyl-D-glutamyl-6-carboxy-L-lysyl-D-alanyl-D-alanine (R04617, EC 6.3.2.10). Catalysed by Alr-MurF fusion protein: Halhy_3970; UDP-N-acetylmuramoyl-tripeptide--D-alanyl-D-alanine ligase: Halhy_4800.
  UDP-N-acetylmuramoyl-L-alanyl-D-glutamyl-6-carboxy-L-lysyl-D-alanyl-D-alanine <=> Undecaprenyl-diphospho-N-acetylmuramoyl-L-alanyl-D-glutamyl-meso-2,6-diaminopimeloyl-D-alanyl-D-alanine. UDP-N-acetylmuramoyl-L-alanyl-D-glutamyl-6-carboxy-L-lysyl-D-alanyl-D-alanine + di-trans,poly-cis-Undecaprenyl phosphate <=> UMP + Undecaprenyl-diphospho-N-acetylmuramoyl-L-alanyl-D-glutamyl-meso-2,6-diaminopimeloyl-D-alanyl-D-alanine (R05630, EC 2.7.8.13). Catalysed by phospho-N-acetylmuramoyl-pentapeptide-transferase: Halhy_1156.
  Undecaprenyl-diphospho-N-acetylmuramoyl-L-alanyl-D-glutamyl-meso-2,6-diaminopimeloyl-D-alanyl-D-alanine <=> Undecaprenyl-diphospho-N-acetylmuramoyl-(N-acetylglucosamine)-L-alanyl-D-glutamyl-meso-2,6-diaminopimeloyl-D-alanyl-D-alanine. Undecaprenyl-diphospho-N-acetylmuramoyl-L-alanyl-D-glutamyl-meso-2,6-diaminopimeloyl-D-alanyl-D-alanine + UDP-N-acetyl-alpha-D-glucosamine <=> Undecaprenyl-diphospho-N-acetylmuramoyl-(N-acetylglucosamine)-L-alanyl-D-glutamyl-meso-2,6-diaminopimeloyl-D-alanyl-D-alanine + UDP (R05032, EC 2.4.1.227). Catalysed by UDP-N-acetylglucosamine--N-acetylmuramyl-(pentapeptide) pyrophosphoryl-undecaprenol N-acetylglucosamine transferase: Halhy_1153.
  Sucrose <=> D-Fructose. Sucrose + Amylose <=> D-Fructose + Amylose (R01823, EC 2.4.1.4). Catalysed by amylosucrase: Halhy_0248.
  alpha,alpha-Trehalose <=> D-Glucose. alpha,alpha-Trehalose + H2O <=> 2 D-Glucose (R00010, EC 3.2.1.28). Catalysed by alpha,alpha-trehalase: Halhy_0422.
  UDP-glucose <=> alpha,alpha'-Trehalose 6-phosphate. UDP-glucose + alpha-D-Glucose 6-phosphate <=> UDP + alpha,alpha'-Trehalose 6-phosphate (R02737, EC 2.4.1.15). Catalysed by trehalose 6-phosphate synthase/phosphatase: Halhy_3877.
  alpha,alpha'-Trehalose 6-phosphate <=> alpha,alpha-Trehalose. alpha,alpha'-Trehalose 6-phosphate + H2O <=> alpha,alpha-Trehalose + Orthophosphate (R02778, EC 3.1.3.12). Catalysed by trehalose 6-phosphate synthase/phosphatase: Halhy_3877.
  Cellobiose <=> D-Glucose. Cellobiose + H2O <=> 2 D-Glucose (R00306, EC 3.2.1.21). Catalysed by beta-glucosidase: Halhy_0443, Halhy_1045, Halhy_3927, Halhy_6472; beta-glucosidase: Halhy_4636.
  Cellulose <=> Cellodextrin. Cellulose + H2O <=> Cellulose + Cellodextrin (R11307, EC 3.2.1.4). Catalysed by endoglucanase: Halhy_1056, Halhy_1188, Halhy_4917.
  Cellodextrin <=> Cellobiose. Cellodextrin + (n-2) H2O <=> (n-2) D-Glucose + Cellobiose (R02887, EC 3.2.1.21). Catalysed by beta-glucosidase: Halhy_0443, Halhy_1045, Halhy_3927, Halhy_6472; beta-glucosidase: Halhy_4636.
  Cellodextrin <=> Cellobiose (R11308, EC 3.2.1.4). Catalysed by endoglucanase: Halhy_1056, Halhy_1188, Halhy_4917.
  beta-D-Glucoside <=> D-Glucose. beta-D-Glucoside + H2O <=> D-Glucose + ROH (R03527, EC 3.2.1.21). Catalysed by beta-glucosidase: Halhy_0443, Halhy_1045, Halhy_3927, Halhy_6472; beta-glucosidase: Halhy_4636.
  D-Glucuronolactone <=> D-Glucarate. D-Glucuronolactone + NAD+ + 2 H2O <=> D-Glucarate + NADH + H+ (R02957, EC 1.2.1.3). Catalysed by aldehyde dehydrogenase (NAD+): Halhy_4468.
  D-Glucarate <=> 5-Dehydro-4-deoxy-D-glucarate. D-Glucarate <=> 5-Dehydro-4-deoxy-D-glucarate + H2O (R02752, EC 4.2.1.40). Catalysed by glucarate dehydratase: Halhy_2276.
  D-Glucarate <=> 2-Dehydro-3-deoxy-D-glucarate. D-Glucarate <=> 2-Dehydro-3-deoxy-D-glucarate + H2O (R08056, EC 4.2.1.40). Catalysed by glucarate dehydratase: Halhy_2276.
  3-Dehydro-L-gulonate <=> (4R,5S)-4,5,6-Trihydroxy-2,3-dioxohexanoate. 3-Dehydro-L-gulonate + NAD+ <=> (4R,5S)-4,5,6-Trihydroxy-2,3-dioxohexanoate + NADH + H+ (R02637, EC 1.1.1.130). Catalysed by 3-dehydro-L-gulonate 2-dehydrogenase: Halhy_6468.
  3-Dehydro-L-gulonate <=> (4R,5S)-4,5,6-Trihydroxy-2,3-dioxohexanoate. 3-Dehydro-L-gulonate + NADP+ <=> (4R,5S)-4,5,6-Trihydroxy-2,3-dioxohexanoate + NADPH + H+ (R02639, EC 1.1.1.130). Catalysed by 3-dehydro-L-gulonate 2-dehydrogenase: Halhy_6468.
  L-Arabinonate <=> 2-Dehydro-3-deoxy-L-arabinonate. L-Arabinonate <=> 2-Dehydro-3-deoxy-L-arabinonate + H2O (R02522, EC 4.2.1.25). Catalysed by L-arabonate dehydrase: Halhy_0752.
  L-Arabinose <=> L-Ribulose (R01761, EC 5.3.1.4). Catalysed by L-arabinose isomerase: Halhy_0355.
  O-Succinyl-L-homoserine <=> 2-Oxobutanoate. O-Succinyl-L-homoserine + H2O <=> 2-Oxobutanoate + Succinate + Ammonia (R00999, EC 2.5.1.48). Catalysed by cystathionine gamma-synthase: Halhy_5428.
  O-Succinyl-L-homoserine <=> L-Homocysteine. O-Succinyl-L-homoserine + Hydrogen sulfide <=> L-Homocysteine + Succinate (R01288, EC 2.5.1.48, 2.5.1.-). Catalysed by cystathionine gamma-synthase: Halhy_5428; O-succinylhomoserine sulfhydrylase: Halhy_0430.
  Indole-3-acetaldehyde <=> Indole-3-acetate. Indole-3-acetaldehyde + NAD+ + H2O <=> Indole-3-acetate + NADH + H+ (R02678, EC 1.2.1.3). Catalysed by aldehyde dehydrogenase (NAD+): Halhy_4468.
  (Indol-3-yl)acetamide <=> Indole-3-acetate. (Indol-3-yl)acetamide + H2O <=> Indole-3-acetate + Ammonia (R03096, EC 3.5.1.4). Catalysed by amidase: Halhy_0044.
  L-Formylkynurenine <=> Formylanthranilate. L-Formylkynurenine + H2O <=> Formylanthranilate + L-Alanine (R03936, EC 3.7.1.3). Catalysed by kynureninase: Halhy_3696.
  Anthranilate <=> L-Kynurenine. L-Kynurenine + H2O <=> Anthranilate + L-Alanine (R00987, EC 3.7.1.3). Catalysed by kynureninase: Halhy_3696.
  3-Hydroxyanthranilate <=> Cinnavalininate. 2 3-Hydroxyanthranilate + 4 Oxygen <=> Cinnavalininate + 2 Superoxide + 2 Hydrogen peroxide + 2 H+ (R02670, EC 1.11.1.21, 1.11.1.6). Catalysed by catalase: Halhy_5666; catalase-peroxidase: Halhy_5095.
  Nicotinate D-ribonucleotide <=> Nicotinate. Nicotinate D-ribonucleotide + Diphosphate + ADP + Orthophosphate <=> Nicotinate + 5-Phospho-alpha-D-ribose 1-diphosphate + ATP + H2O + H+ (R01724, EC 6.3.4.21). Catalysed by nicotinate phosphoribosyltransferase: Halhy_0091.
  Nicotinate <=> Nicotinamide. Nicotinamide + H2O <=> Nicotinate + Ammonia (R01268, EC 3.5.1.19). Catalysed by nicotinamidase/pyrazinamidase: Halhy_5705.
  Nicotinate D-ribonucleotide <=> Nicotinate D-ribonucleoside. Nicotinate D-ribonucleotide + H2O <=> Nicotinate D-ribonucleoside + Orthophosphate (R03346, EC 3.1.3.5). Catalysed by 5'-nucleotidase: Halhy_3498, Halhy_6128; 5'-nucleotidase: Halhy_6026; 5'/3'-nucleotidase: Halhy_5066; 5'-nucleotidase / UDP-sugar diphosphatase: Halhy_1604.
  Nicotinate D-ribonucleoside <=> Nicotinate. Nicotinate D-ribonucleoside + Orthophosphate <=> Nicotinate + alpha-D-Ribose 1-phosphate + H+ (R02295, EC 2.4.2.1). Catalysed by purine-nucleoside phosphorylase: Halhy_2496.
  NAD+ <=> NADP+. ATP + NAD+ <=> ADP + NADP+ (R00104, EC 2.7.1.23). Catalysed by NAD+ kinase: Halhy_3160.
  NAD+ <=> Nicotinamide. NAD+ + Histone N6-acetyl-L-lysine + H2O <=> Nicotinamide + Histone-L-lysine + O-Acetyl-ADP-ribose + H+ (R10633, EC 2.3.1.286). Catalysed by NAD-dependent protein deacetylase/lipoamidase: Halhy_6407.
  NAD+ <=> Nicotinamide. NAD+ + Protein N6-acetyl-L-lysine + H2O <=> Nicotinamide + Protein lysine + O-Acetyl-ADP-ribose + H+ (R10634, EC 2.3.1.286). Catalysed by NAD-dependent protein deacetylase/lipoamidase: Halhy_6407.
  NAD+ <=> NADP+. NADPH + NAD+ + H+ <=> NADP+ + NADH + H+ (R13176, EC 7.1.1.1). Catalysed by proton-translocating NAD(P)+ transhydrogenase subunit alpha: Halhy_6316, Halhy_6317; proton-translocating NAD(P)+ transhydrogenase subunit beta: Halhy_6318.
  dGDP <=> dGTP. dGTP + Pyruvate <=> dGDP + Phosphoenolpyruvate (R01858, EC 2.7.1.40). Catalysed by pyruvate kinase: Halhy_3007, Halhy_5818.
  dGDP <=> dGMP. ATP + dGMP <=> ADP + dGDP (R02090, EC 2.7.4.8). Catalysed by guanylate kinase: Halhy_2597.
  dCDP <=> dCMP. ATP + dCMP <=> ADP + dCDP (R01665, EC 2.7.4.25). Catalysed by CMP/dCMP kinase: Halhy_0162.
  Links Enzyme N6-(lipoyl)lysine + 4-Methyl-2-oxopentanoate and [Dihydrolipoyllysine-residue (2-methylpropanoyl)transferase] S-(3-methylbutanoyl)dihydrolipoyllysine. 4-Methyl-2-oxopentanoate + Enzyme N6-(lipoyl)lysine <=> [Dihydrolipoyllysine-residue (2-methylpropanoyl)transferase] S-(3-methylbutanoyl)dihydrolipoyllysine + CO2 (R01702, EC 1.2.4.4). Catalysed by 2-oxoisovalerate dehydrogenase E1 component: Halhy_3056, Halhy_4126.
  1,4-beta-D-Mannan <=> D-Mannose. 1,4-beta-D-Mannan + (n-1) H2O <=> n D-Mannose (R01332, EC 3.2.1.78). Catalysed by mannan endo-1,4-beta-mannosidase: Halhy_5777.
  L-Alanine <=> Pyruvate. L-Alanine + NAD+ + H2O <=> Pyruvate + Ammonia + NADH + H+ (R00396, EC 1.4.1.1). Catalysed by alanine dehydrogenase: Halhy_2739, Halhy_5796.
  L-Alanine <=> D-Alanine (R00401, EC 5.1.1.1). Catalysed by Alr-MurF fusion protein: Halhy_3970.
  Formate <=> CO2. Formate + NAD+ <=> H+ + CO2 + NADH (R00519, EC 1.17.1.9). Catalysed by formate dehydrogenase major subunit: Halhy_5329.
  L-Citrulline <=> L-Arginine. L-Arginine + H2O <=> L-Citrulline + Ammonia (R00552, EC 3.5.3.6). Catalysed by arginine deiminase: Halhy_0800.
  4-Guanidinobutanamide <=> 4-Guanidinobutanoate. 4-Guanidinobutanamide + H2O <=> 4-Guanidinobutanoate + Ammonia (R03180, EC 3.5.1.4). Catalysed by amidase: Halhy_0044.
  Indole <=> L-Tryptophan. L-Serine + Indole <=> L-Tryptophan + H2O (R00674, EC 4.2.1.20). Catalysed by tryptophan synthase alpha chain: Halhy_4989; tryptophan synthase beta chain: Halhy_4990; tryptophan synthase beta chain: Halhy_2938.
  Pyridoxal phosphate <=> Pyridoxamine phosphate. Pyridoxamine phosphate + H2O + Oxygen <=> Pyridoxal phosphate + Ammonia + Hydrogen peroxide (R00277, EC 1.4.3.5). Catalysed by pyridoxamine 5'-phosphate oxidase: Halhy_1265.
  D-Gluconic acid <=> D-Glucono-1,5-lactone. D-Glucono-1,5-lactone + H2O <=> D-Gluconic acid (R01519, EC 3.1.1.17). Catalysed by gluconolactonase: Halhy_0725, Halhy_0726, Halhy_1292, Halhy_2702.
  D-Glucono-1,5-lactone <=> beta-D-Glucose. beta-D-Glucose + NAD+ <=> D-Glucono-1,5-lactone + NADH + H+ (R01520, EC 1.1.1.47). Catalysed by glucose 1-dehydrogenase: Halhy_0753.
  D-Glucono-1,5-lactone <=> beta-D-Glucose. beta-D-Glucose + NADP+ <=> D-Glucono-1,5-lactone + NADPH + H+ (R01521, EC 1.1.1.47). Catalysed by glucose 1-dehydrogenase: Halhy_0753.
  D-Glucono-1,5-lactone <=> D-Glucose. D-Glucose + Ubiquinone <=> D-Glucono-1,5-lactone + Ubiquinol (R06620, EC 1.1.5.2). Catalysed by quinoprotein glucose dehydrogenase: Halhy_0732, Halhy_2143, Halhy_3575.
  D-Gluconic acid <=> 6-Phospho-D-gluconate. ATP + D-Gluconic acid <=> ADP + 6-Phospho-D-gluconate (R01737, EC 2.7.1.12). Catalysed by gluconokinase: Halhy_1470, Halhy_1474.
  2-Dehydro-3-deoxy-D-gluconate <=> (4S)-4,6-Dihydroxy-2,5-dioxohexanoate. 2-Dehydro-3-deoxy-D-gluconate + NAD+ <=> (4S)-4,6-Dihydroxy-2,5-dioxohexanoate + NADH + H+ (R01542, EC 1.1.1.127). Catalysed by 2-dehydro-3-deoxy-D-gluconate 5-dehydrogenase: Halhy_4381.
  Tryptamine <=> Indole-3-acetaldehyde. Tryptamine + H2O + Oxygen <=> Indole-3-acetaldehyde + Ammonia + Hydrogen peroxide (R02173, EC 1.4.3.4). Catalysed by monoamine oxidase: Halhy_4666.
  Thymidine <=> dTMP. ATP + Thymidine <=> ADP + dTMP (R01567, EC 2.7.1.21). Catalysed by thymidine kinase: Halhy_4179.
  dTTP <=> dTMP. dTTP + H2O <=> dTMP + Diphosphate (R11323, EC 3.6.1.-). Catalysed by nucleoside triphosphate pyrophosphatase: Halhy_0259.
  Thymidine <=> dTMP. dTMP + H2O <=> Thymidine + Orthophosphate (R01569, EC 3.1.3.5). Catalysed by 5'-nucleotidase: Halhy_3498, Halhy_6128; 5'-nucleotidase: Halhy_6026; 5'/3'-nucleotidase: Halhy_5066; 5'-nucleotidase / UDP-sugar diphosphatase: Halhy_1604.
  7,8-Diaminononanoate <=> 8-Amino-7-(carboxyamino)nonanoate. 7,8-Diaminononanoate + CO2 <=> 8-Amino-7-(carboxyamino)nonanoate (R12933, EC 6.3.3.3). Catalysed by dethiobiotin synthetase: Halhy_5228.
  3-Hydroxypimeloyl-CoA <=> 3-Oxopimeloyl-CoA. 3-Hydroxypimeloyl-CoA + NAD+ <=> 3-Oxopimeloyl-CoA + NADH + H+ (R05305, EC 1.1.1.35). Catalysed by 3-hydroxyacyl-CoA dehydrogenase / enoyl-CoA hydratase / 3-hydroxybutyryl-CoA epimerase: Halhy_1360; 3-hydroxyacyl-CoA dehydrogenase: Halhy_5376.
  3-Oxopimeloyl-CoA <=> Glutaryl-CoA. 3-Oxopimeloyl-CoA + CoA <=> Glutaryl-CoA + Acetyl-CoA (R05586, EC 2.3.1.16). Catalysed by acetyl-CoA acyltransferase: Halhy_5377.
  Biotin <=> Biotinyl-5'-AMP. ATP + Biotin <=> Diphosphate + Biotinyl-5'-AMP (R01074, EC 6.3.4.15). Catalysed by BirA family transcriptional regulator, biotin operon repressor / biotin---[acetyl-CoA-carboxylase] ligase: Halhy_3580.
  Biotinyl-5'-AMP <=> Holo-[carboxylase]. Biotinyl-5'-AMP + Apo-[carboxylase] <=> AMP + Holo-[carboxylase] (R05145, EC 6.3.4.15). Catalysed by BirA family transcriptional regulator, biotin operon repressor / biotin---[acetyl-CoA-carboxylase] ligase: Halhy_3580.
  HCO3- <=> CO2. HCO3- + H+ <=> CO2 + H2O (R10092, EC 4.2.1.1). Catalysed by carbonic anhydrase: Halhy_0512, Halhy_0815, Halhy_0921, Halhy_3200.
  Starch <=> alpha-D-Glucose. Starch + H2O <=> D-Glucose + Starch (R01790, EC 3.2.1.3). Catalysed by glucan 1,4-alpha-glucosidase: Halhy_0686.
  Maltose <=> D-Glucose. Amylose + n D-Glucose <=> n Maltose (R05196, EC 2.4.1.25). Catalysed by 4-alpha-glucanotransferase: Halhy_0045.
  4a-Hydroxytetrahydrobiopterin <=> Dihydrobiopterin. 4a-Hydroxytetrahydrobiopterin <=> Dihydrobiopterin + H2O (R04734, EC 4.2.1.96). Catalysed by 4a-hydroxytetrahydrobiopterin dehydratase: Halhy_3119.
  Tetrahydrobiopterin <=> 7,8-Dihydrobiopterin. Tetrahydrobiopterin + NADP+ <=> 7,8-Dihydrobiopterin + NADPH + H+ (R11765, EC 1.5.1.3). Catalysed by dihydrofolate reductase: Halhy_3552, Halhy_5688.
  O-Acetyl-L-serine <=> S-Sulfo-L-cysteine. O-Acetyl-L-serine + Thiosulfate <=> S-Sulfo-L-cysteine + Acetate (R03132, EC 2.5.1.144). Catalysed by S-sulfo-L-cysteine synthase (O-acetyl-L-serine-dependent): Halhy_2422.
  Naringenin 7-O-beta-D-glucoside <=> Naringin. Naringin + H2O <=> Naringenin 7-O-beta-D-glucoside + beta-L-Rhamnose (R13064, EC 3.2.1.40). Catalysed by alpha-L-rhamnosidase: Halhy_0156, Halhy_0909, Halhy_3150, Halhy_4922, Halhy_4949, Halhy_6469.
  Naringenin <=> Naringenin 7-O-beta-D-glucoside. Naringenin 7-O-beta-D-glucoside + H2O <=> Naringenin + beta-D-Glucose (R13081, EC 3.2.1.21). Catalysed by beta-glucosidase: Halhy_0443, Halhy_1045, Halhy_3927, Halhy_6472; beta-glucosidase: Halhy_4636.
  N-Acetylneuraminate <=> N-Acetyl-D-mannosamine. N-Acetylneuraminate <=> N-Acetyl-D-mannosamine + Pyruvate (R01811, EC 4.1.3.3). Catalysed by N-acetylneuraminate lyase: Halhy_3293.
  Tyramine <=> 4-Hydroxyphenylacetaldehyde. Tyramine + H2O + Oxygen <=> 4-Hydroxyphenylacetaldehyde + Ammonia + Hydrogen peroxide (R02382, EC 1.4.3.4). Catalysed by monoamine oxidase: Halhy_4666.
  L-2,4-Diaminobutanoate <=> 1,3-Diaminopropane. L-2,4-Diaminobutanoate <=> 1,3-Diaminopropane + CO2 (R07650, EC 4.1.1.86). Catalysed by L-2,4-diaminobutyrate decarboxylase: Halhy_1329.
  (S)-4-Hydroxymandelonitrile <=> Dhurrin. Dhurrin + H2O <=> (S)-4-Hydroxymandelonitrile + beta-D-Glucose (R10035, EC 3.2.1.21). Catalysed by beta-glucosidase: Halhy_0443, Halhy_1045, Halhy_3927, Halhy_6472; beta-glucosidase: Halhy_4636.
  Sphinganine 1-phosphate <=> Ethanolamine phosphate. Sphinganine 1-phosphate <=> Ethanolamine phosphate + Hexadecanal (R02464, EC 4.1.2.27). Catalysed by sphinganine-1-phosphate aldolase: Halhy_0215.
  N-Acylsphingosine <=> Glucosylceramide. Glucosylceramide + H2O <=> D-Glucose + N-Acylsphingosine (R01498, EC 3.2.1.45). Catalysed by glucosylceramidase: Halhy_1114, Halhy_1362.
  Galactosylceramide <=> GM4. Galactosylceramide + N-Acetylneuraminate <=> GM4 + H2O (R04018, EC 3.2.1.18). Catalysed by sialidase-1: Halhy_3291, Halhy_6270.
  Galactosylceramide <=> Sulfatide. Sulfatide + H2O <=> Galactosylceramide + Sulfate (R04856, EC 3.1.6.8). Catalysed by arylsulfatase A: Halhy_3152.
  Reduced FMN <=> Prenylated FMNH2. Dimethylallyl phosphate + Reduced FMN <=> Prenylated FMNH2 + Orthophosphate (R11225, EC 2.5.1.129). Catalysed by flavin prenyltransferase: Halhy_5366.
  L-Ribulose 5-phosphate <=> L-Ribulose. ATP + L-Ribulose <=> ADP + L-Ribulose 5-phosphate (R02439, EC 2.7.1.16). Catalysed by L-ribulokinase: Halhy_0353.
  D-Galactaro-1,4-lactone <=> 5-Dehydro-4-deoxy-D-glucarate (R10847, EC 5.5.1.27). Catalysed by D-galactarolactone cycloisomerase: Halhy_2207.
  Molybdoenzyme molybdenum cofactor <=> Guanylyl molybdenum cofactor. Molybdoenzyme molybdenum cofactor + GTP <=> Guanylyl molybdenum cofactor + Diphosphate (R11581, EC 2.7.7.77). Catalysed by molybdenum cofactor guanylyltransferase: Halhy_3356.
  Molybdoenzyme molybdenum cofactor <=> Cytidylyl molybdenum cofactor. Molybdoenzyme molybdenum cofactor + CTP <=> Cytidylyl molybdenum cofactor + Diphosphate (R11582, EC 2.7.7.76). Catalysed by molybdenum cofactor cytidylyltransferase: Halhy_1266.
  Dopamine <=> 3,4-Dihydroxyphenylacetaldehyde. Dopamine + H2O + Oxygen <=> 3,4-Dihydroxyphenylacetaldehyde + Ammonia + Hydrogen peroxide (R04300, EC 1.4.3.4). Catalysed by monoamine oxidase: Halhy_4666.
  3-Methoxytyramine <=> 3-Methoxy-4-hydroxyphenylacetaldehyde. 3-Methoxytyramine + H2O + Oxygen <=> 3-Methoxy-4-hydroxyphenylacetaldehyde + Hydrogen peroxide + Ammonia (R04890, EC 1.4.3.4). Catalysed by monoamine oxidase: Halhy_4666.
  5-Oxoproline <=> L-Glutamate. ATP + 5-Oxoproline + 2 H2O <=> ADP + Orthophosphate + L-Glutamate (R00251, EC 3.5.2.9). Catalysed by 5-oxoprolinase (ATP-hydrolysing) subunit A: Halhy_3124; 5-oxoprolinase (ATP-hydrolysing) subunit C: Halhy_2226.
  Propanoate <=> Propanoyl-CoA. ATP + Propanoate + CoA <=> AMP + Diphosphate + Propanoyl-CoA (R00925, EC 6.2.1.1). Catalysed by acetyl-CoA synthetase: Halhy_6035.
  D-Tagatose 6-phosphate <=> D-Tagatose 1,6-bisphosphate. D-Tagatose 6-phosphate + ATP <=> D-Tagatose 1,6-bisphosphate + ADP (R03236, EC 2.7.1.11). Catalysed by 6-phosphofructokinase 1: Halhy_0075, Halhy_2810.
  D-Tagatose 6-phosphate <=> D-Tagatose 1,6-bisphosphate. CTP + D-Tagatose 6-phosphate <=> CDP + D-Tagatose 1,6-bisphosphate (R03237, EC 2.7.1.11). Catalysed by 6-phosphofructokinase 1: Halhy_0075, Halhy_2810.
  D-Tagatose 6-phosphate <=> D-Tagatose 1,6-bisphosphate. UTP + D-Tagatose 6-phosphate <=> UDP + D-Tagatose 1,6-bisphosphate (R03238, EC 2.7.1.11). Catalysed by 6-phosphofructokinase 1: Halhy_0075, Halhy_2810.
  D-Tagatose 6-phosphate <=> D-Tagatose 1,6-bisphosphate. ITP + D-Tagatose 6-phosphate <=> IDP + D-Tagatose 1,6-bisphosphate (R03239, EC 2.7.1.11). Catalysed by 6-phosphofructokinase 1: Halhy_0075, Halhy_2810.
  myo-Inositol 4-phosphate <=> myo-Inositol. myo-Inositol 4-phosphate + H2O <=> myo-Inositol + Orthophosphate (R01186, EC 3.1.3.25). Catalysed by myo-inositol-1(or 4)-monophosphatase: Halhy_3218.
  Agmatine <=> N-Carbamoylputrescine. Agmatine + H2O <=> N-Carbamoylputrescine + Ammonia (R01416, EC 3.5.3.12). Catalysed by agmatine deiminase: Halhy_0246, Halhy_4423.
  N-Carbamoylputrescine <=> Putrescine. N-Carbamoylputrescine + H2O <=> Putrescine + CO2 + Ammonia (R01152, EC 3.5.1.53). Catalysed by N-carbamoylputrescine amidase: Halhy_0245.
  Putrescine <=> 4-Aminobutyraldehyde. Putrescine + Oxygen + H2O <=> 4-Aminobutyraldehyde + Ammonia + Hydrogen peroxide (R01151, EC 1.4.3.10). Catalysed by putrescine oxidase: Halhy_0154.
  4-Aminobutyraldehyde <=> 4-Aminobutanoate. 4-Aminobutyraldehyde + NADP+ + H2O <=> 4-Aminobutanoate + NADPH + H+ (R01986, EC 1.2.1.3). Catalysed by aldehyde dehydrogenase (NAD+): Halhy_4468.
  4-Aminobutyraldehyde <=> 4-Aminobutanoate. 4-Aminobutyraldehyde + NAD+ + H2O <=> 4-Aminobutanoate + NADH + H+ (R02549, EC 1.2.1.3). Catalysed by aldehyde dehydrogenase (NAD+): Halhy_4468.
  Carboxyspermidine <=> Spermidine. Carboxyspermidine <=> Spermidine + CO2 (R09081, EC 4.1.1.96). Catalysed by carboxynorspermidine decarboxylase: Halhy_6335.
  Agmatine <=> N1-[(S)-3-amino-3-carboxypropyl]agmatine. N1-[(S)-3-amino-3-carboxypropyl]agmatine + NADP+ + H2O <=> Agmatine + L-Aspartate 4-semialdehyde + NADPH + H+ (R13291, EC 1.5.1.55). Catalysed by carboxyaminopropylagmatine dehydrogenase: Halhy_6334.
  L-Noradrenaline <=> 3,4-Dihydroxymandelaldehyde. L-Noradrenaline + H2O + Oxygen <=> 3,4-Dihydroxymandelaldehyde + Ammonia + Hydrogen peroxide (R02532, EC 1.4.3.4). Catalysed by monoamine oxidase: Halhy_4666.
  3,4-Dihydroxymandelaldehyde <=> L-Adrenaline. L-Adrenaline + H2O + Oxygen <=> 3,4-Dihydroxymandelaldehyde + Methylamine + Hydrogen peroxide (R02919, EC 1.4.3.4). Catalysed by monoamine oxidase: Halhy_4666.
  L-Metanephrine <=> 3-Methoxy-4-hydroxyphenylglycolaldehyde. L-Metanephrine + H2O + Oxygen <=> 3-Methoxy-4-hydroxyphenylglycolaldehyde + Hydrogen peroxide + Methylamine (R04894, EC 1.4.3.4). Catalysed by monoamine oxidase: Halhy_4666.
  3,4-Dihydroxymandelaldehyde <=> 3,4-Dihydroxyphenylethyleneglycol. 3,4-Dihydroxyphenylethyleneglycol + NAD+ <=> 3,4-Dihydroxymandelaldehyde + NADH + H+ (R04880, EC 1.1.1.1). Catalysed by alcohol dehydrogenase: Halhy_5589.
  L-Normetanephrine <=> 3-Methoxy-4-hydroxyphenylglycolaldehyde. L-Normetanephrine + H2O + Oxygen <=> 3-Methoxy-4-hydroxyphenylglycolaldehyde + Ammonia + Hydrogen peroxide (R04893, EC 1.4.3.4). Catalysed by monoamine oxidase: Halhy_4666.
  N-Methylhydantoin <=> N-Carbamoylsarcosine. ATP + N-Methylhydantoin + 2 H2O <=> ADP + Orthophosphate + N-Carbamoylsarcosine (R03187, EC 3.5.2.14). Catalysed by N-methylhydantoinase A: Halhy_5302.
  L-Glutamate 5-semialdehyde <=> L-Glutamate. L-Glutamate 5-semialdehyde + NAD+ + H2O <=> L-Glutamate + NADH + H+ (R00245, EC 1.2.1.88). Catalysed by 1-pyrroline-5-carboxylate dehydrogenase: Halhy_4640.
  3'-Phosphoadenylyl sulfate <=> Adenylyl sulfate. 3'-Phosphoadenylyl sulfate + H2O <=> Adenylyl sulfate + Orthophosphate (R00508, EC 3.1.3.7). Catalysed by 3'(2'), 5'-bisphosphate nucleotidase: Halhy_3456; bifunctional oligoribonuclease and PAP phosphatase NrnA: Halhy_0349.
  D-Galactose <=> D-Tagatose (R13545, EC 5.3.1.4). Catalysed by L-arabinose isomerase: Halhy_0355.
  UDP-L-arabinose <=> UDP-L-arabinofuranose (R09009, EC 5.4.99.9). Catalysed by UDP-galactopyranose mutase: Halhy_3403, Halhy_5651.
  Arabinan <=> L-Arabinose. Arabinan + H2O <=> Arabinan + L-Arabinose (R01762, EC 3.2.1.55). Catalysed by alpha-L-arabinofuranosidase: Halhy_0431, Halhy_1181.
  Lactose <=> alpha-D-Glucose + D-Galactose. Lactose + H2O <=> alpha-D-Glucose + D-Galactose (R01678, EC 3.2.1.23). Catalysed by beta-galactosidase: Halhy_4898, Halhy_5404.
  Raffinose <=> Sucrose. Raffinose + H2O <=> D-Galactose + Sucrose (R01103, EC 3.2.1.22). Catalysed by alpha-galactosidase: Halhy_3134, Halhy_3136, Halhy_6804.
  Melibiose <=> D-Glucose. Melibiose + H2O <=> D-Galactose + D-Glucose (R01101, EC 3.2.1.22). Catalysed by alpha-galactosidase: Halhy_3134, Halhy_3136, Halhy_6804.
  D-Gal alpha 1->6D-Gal alpha 1->6D-Glucose <=> D-Galactose. D-Gal alpha 1->6D-Gal alpha 1->6D-Glucose + H2O <=> D-Galactose + Melibiose (R05549, EC 3.2.1.22). Catalysed by alpha-galactosidase: Halhy_3134, Halhy_3136, Halhy_6804.
  Raffinose <=> Stachyose. Stachyose + H2O <=> Raffinose + D-Galactose (R03634, EC 3.2.1.22). Catalysed by alpha-galactosidase: Halhy_3134, Halhy_3136, Halhy_6804.
  sn-Glycerol 3-phosphate <=> Glycerone phosphate. sn-Glycerol 3-phosphate + NAD+ <=> Glycerone phosphate + NADH + H+ (R00842, EC 1.1.1.94). Catalysed by glycerol-3-phosphate dehydrogenase (NAD(P)+): Halhy_0933.
  sn-Glycerol 3-phosphate <=> Glycerone phosphate. sn-Glycerol 3-phosphate + NADP+ <=> Glycerone phosphate + NADPH + H+ (R00844, EC 1.1.1.94). Catalysed by glycerol-3-phosphate dehydrogenase (NAD(P)+): Halhy_0933.
  sn-Glycerol 3-phosphate <=> Glycerol. ATP + Glycerol <=> ADP + sn-Glycerol 3-phosphate (R00847, EC 2.7.1.30). Catalysed by glycerol kinase: Halhy_5315.
  sn-Glycerol 3-phosphate <=> Glycerone phosphate. sn-Glycerol 3-phosphate + FAD <=> Glycerone phosphate + FADH2 (R00848, EC 1.1.5.3). Catalysed by glycerol-3-phosphate dehydrogenase: Halhy_3234.
  1,2-Diacyl-sn-glycerol <=> Phosphatidate. ATP + 1,2-Diacyl-sn-glycerol <=> ADP + Phosphatidate (R02240, EC 2.7.1.107). Catalysed by diacylglycerol kinase (ATP): Halhy_1275.
  N-Acetyl-D-glucosamine 6-phosphate <=> D-Glucosamine 6-phosphate. N-Acetyl-D-glucosamine 6-phosphate + H2O <=> D-Glucosamine 6-phosphate + Acetate (R02059, EC 3.5.1.25). Catalysed by N-acetylglucosamine-6-phosphate deacetylase: Halhy_2615.
  N-Acetyl-D-glucosamine 6-phosphate <=> N-Acetylmuramic acid 6-phosphate. (R)-Lactate + N-Acetyl-D-glucosamine 6-phosphate <=> N-Acetylmuramic acid 6-phosphate + H2O (R08555, EC 4.2.1.126). Catalysed by N-acetylmuramic acid 6-phosphate etherase: Halhy_4356.
  3-(Methylthio)propanoate <=> 1,2-Dihydroxy-5-(methylthio)pent-1-en-3-one. 1,2-Dihydroxy-5-(methylthio)pent-1-en-3-one + Oxygen <=> 3-(Methylthio)propanoate + Formate + CO (R07363, EC 1.13.11.53). Catalysed by 1,2-dihydroxy-3-keto-5-methylthiopentene dioxygenase: Halhy_5975.
  1-Aminocyclopropane-1-carboxylate <=> 2-Oxobutanoate. 1-Aminocyclopropane-1-carboxylate + H2O <=> 2-Oxobutanoate + Ammonia (R00997, EC 3.5.99.7). Catalysed by 1-aminocyclopropane-1-carboxylate deaminase: Halhy_2075.
  Phytic acid <=> D-myo-Inositol 1,2,4,5,6-pentakisphosphate. Phytic acid + H2O <=> D-myo-Inositol 1,2,4,5,6-pentakisphosphate + Orthophosphate (R03371, EC 3.1.3.8). Catalysed by 3-phytase: Halhy_2627.
  Lactosylceramide <=> Globotriaosylceramide. H2O + Globotriaosylceramide <=> D-Galactose + Lactosylceramide (R05961, EC 3.2.1.22). Catalysed by alpha-galactosidase: Halhy_3134, Halhy_3136, Halhy_6804.
  Globotriaosylceramide <=> Globoside. H2O + Globoside <=> N-Acetyl-D-galactosamine + Globotriaosylceramide (R05963, EC 3.2.1.52). Catalysed by hexosaminidase: Halhy_5983, Halhy_6546.
  GM3 <=> GM2. GM2 + H2O <=> GM3 + N-Acetyl-D-galactosamine (R06004, EC 3.2.1.52). Catalysed by hexosaminidase: Halhy_5983, Halhy_6546.
  5-Dehydro-4-deoxy-D-glucuronate <=> (4S)-4,6-Dihydroxy-2,5-dioxohexanoate (R04383, EC 5.3.1.17). Catalysed by 4-deoxy-L-threo-5-hexosulose-uronate ketol-isomerase: Halhy_4382.
  4-Deoxy-L-threo-hex-4-enopyranuronate <=> 5-Dehydro-4-deoxy-D-glucuronate (R13196, EC 4.2.99.25). Catalysed by unsaturated pyranuronate lyase: Halhy_4397.
  Ethanolamine <=> Acetaldehyde. Ethanolamine <=> Acetaldehyde + Ammonia (R00749, EC 4.3.1.7). Catalysed by ethanolamine ammonia-lyase large subunit: Halhy_1494; ethanolamine ammonia-lyase small subunit: Halhy_1495.
  D-Glucose 6-phosphate <=> D-Glucose. ATP + D-Glucose <=> ADP + D-Glucose 6-phosphate (R00299, EC 2.7.1.2). Catalysed by glucokinase: Halhy_1277, Halhy_3743, Halhy_6548.
  D-Glucose 6-phosphate <=> D-Fructose 6-phosphate (R00771, EC 5.3.1.9). Catalysed by glucose-6-phosphate isomerase: Halhy_5970.
  Lactosylceramide <=> Glucosylceramide. Lactosylceramide + H2O <=> Glucosylceramide + D-Galactose (R03355, EC 3.2.1.23). Catalysed by beta-galactosidase: Halhy_4898, Halhy_5404.
  Lactosylceramide sulfate <=> Gangliotriaosylceramide-II3 sulfate. Gangliotriaosylceramide-II3 sulfate + H2O <=> Lactosylceramide sulfate + N-Acetyl-D-galactosamine (R12963, EC 3.2.1.52). Catalysed by hexosaminidase: Halhy_5983, Halhy_6546.
  Lactosylceramide <=> Lactosylceramide sulfate. Lactosylceramide sulfate + H2O <=> Lactosylceramide + Sulfate (R12961, EC 3.1.6.8). Catalysed by arylsulfatase A: Halhy_3152.
  Glutathione <=> Cys-Gly. Glutathione + H2O <=> Cys-Gly + L-Glutamate (R00494, EC 3.4.19.13). Catalysed by gamma-glutamyltranspeptidase / glutathione hydrolase: Halhy_0594, Halhy_3998, Halhy_5999.
  Cys-Gly <=> Glycine + L-Cysteine. Cys-Gly + H2O <=> L-Cysteine + Glycine (R00899, EC 3.4.11.1, 3.4.11.2). Catalysed by leucyl aminopeptidase: Halhy_2623; aminopeptidase N: Halhy_0222, Halhy_2056, Halhy_2292, Halhy_3996, Halhy_6199.
  Glutathione <=> (5-L-Glutamyl)-L-amino acid. Glutathione + L-Amino acid <=> Cys-Gly + (5-L-Glutamyl)-L-amino acid (R01262, EC 2.3.2.2). Catalysed by gamma-glutamyltranspeptidase / glutathione hydrolase: Halhy_0594, Halhy_3998, Halhy_5999.
  R-S-Glutathione <=> R-S-Cysteinylglycine. R-S-Glutathione + H2O <=> R-S-Cysteinylglycine + L-Glutamate (R03916, EC 2.3.2.2). Catalysed by gamma-glutamyltranspeptidase / glutathione hydrolase: Halhy_0594, Halhy_3998, Halhy_5999.
  R-S-Cysteinylglycine <=> S-Substituted L-cysteine. R-S-Cysteinylglycine + H2O <=> S-Substituted L-cysteine + Glycine (R04951, EC 3.4.11.1, 3.4.11.2). Catalysed by leucyl aminopeptidase: Halhy_2623; aminopeptidase N: Halhy_0222, Halhy_2056, Halhy_2292, Halhy_3996, Halhy_6199.
  Glutathione disulfide <=> Glutathione. Hydrogen peroxide + 2 Glutathione <=> Glutathione disulfide + 2 H2O (R00274, EC 1.11.1.9). Catalysed by glutathione peroxidase: Halhy_2443, Halhy_3175.
  L-Fucono-1,5-lactone <=> L-Fuconate. L-Fucono-1,5-lactone + H2O <=> L-Fuconate (R10689, EC 3.1.1.120). Catalysed by L-fucono-1,5-lactonase: Halhy_4137.
